One subsystem of 370_genome (pavan-kumar-s/community_modelling), a genome-scale metabolic model of an organism or community that the file does not name: 4 reactions and 3 genes.

1. O3-acetyl-L-serine:hydrogen-sulfide 2-amino-2-carboxyethyltransferase, EC 2.5.1.47
   O-Acetyl-L-serine + H2S -> Acetate + L-Cysteine  (cytosol)
   Genes: NODE_1_137930_138880
   KEGG R00897; MetaNetX MNXR97007

2. 3-Phospho-D-glycerate:NAD+ 2-oxidoreductase, EC 1.1.1.95
   NAD + 3-Phosphoglycerate <-> H+ + NADH + 3-Phosphonooxypyruvate  (cytosol)
   Genes: NODE_1_1206924_1208111
   KEGG R01513; MetaNetX MNXR102527

3. 3-Phosphoserine:2-oxoglutarate aminotransferase, EC 2.6.1.52
   2-Oxoglutarate + phosphoserine <-> L-Glutamate + 3-Phosphonooxypyruvate  (cytosol)
   Genes: NODE_2_363993_365132
   KEGG R04173; MetaNetX MNXR103225

4. O-Phospho-4-hydroxy-L-threonine:2-oxoglutarate aminotransferase, EC 2.6.1.52
   2-Oxoglutarate + 4-(Phosphonooxy)-threonine <-> L-Glutamate + 2-Oxo-3-hydroxy-4-phosphobutanoate  (cytosol)
   Genes: NODE_2_363993_365132
   KEGG R05085; MetaNetX MNXR102169

Genes: NODE_1_137930_138880, NODE_1_1206924_1208111, NODE_2_363993_365132

Subsystem: L-cysteine biosynthesis IX (Trichomonas vaginalis)